AGORA2 Helicobacter pylori Hp H 16: Pyrimidine catabolism
Organism: Helicobacter pylori Hp H 16
7 reactions and 6 genes.
Reactions are grouped by the subsystem they have in other AGORA2 strains.

1. ATP:2-deoxy-5-hydroxymethylcytidine-5-diphosphate phosphotransferase
   2-Deoxy-5-hydroxymethylcytidine-5-diphosphate + ATP <-> 2-Deoxy-5-hydroxymethylcytidine-5-triphosphate + ADP  (cytoplasm)
   Genes: WP_000813744.1

2. Cytidine Deaminase, EC 3.5.4.5
   Cytidine + Water + proton -> Ammonium + Uridine  (cytoplasm)
   Genes: AYS25_RS04060
   Rhea 16072; KEGG R01878; MetaNetX MNXR97039

3. Deoxycytidine Deaminase, EC 3.5.4.5
   Deoxycytidine + Water + proton -> Deoxyuridine + Ammonium  (cytoplasm)
   Genes: AYS25_RS04060
   Rhea 13436; KEGG R02485; MetaNetX MNXR97207

4. DUTP Diphosphatase, EC 3.6.1.-, 3.6.1.23, 3.6.1.9
   dUTP + Water -> dUMP + proton + Diphosphate  (cytoplasm)
   Genes: WP_000694188.1 or AYS25_RS05075
   Rhea 10251; KEGG R02100; MetaNetX MNXR97822

5. 5-Nucleotidase (dUMP), EC 3.1.3.5, 3.1.3.89
   dUMP + Water -> Deoxyuridine + hydrogenphosphate  (cytoplasm)
   Genes: AYS25_RS05415
   Rhea 29358; KEGG R02102; MetaNetX MNXR102028

6. 5, 6-Dihydrouracil:NAD+ Oxidoreductase, EC 1.3.1.1
   5,6-dihydrouracil + Nicotinamide adenine dinucleotide -> proton + Nicotinamide adenine dinucleotide - reduced + uracil  (cytoplasm)
   Genes: WP_000643508.1
   MetaNetX MNXR5810

7. 5, 6-Dihydrothymine:NAD+ Oxidoreductase, EC 1.3.1.1
   proton + Nicotinamide adenine dinucleotide - reduced + Thymine -> 5,6-dihydrothymine + Nicotinamide adenine dinucleotide  (cytoplasm)
   Genes: WP_000643508.1
   KEGG R01414; MetaNetX MNXR105323

Genes: WP_000813744.1, AYS25_RS04060, WP_000694188.1, AYS25_RS05075, AYS25_RS05415, WP_000643508.1